Pathway: Metabolic pathways - Saimiri boliviensis boliviensis (Bolivian squirrel monkey) (part 11 of 14)
KEGG pathway sbq01100
Organism: Saimiri boliviensis boliviensis (Bolivian squirrel monkey) (Eukaryotes > Animals > Mammals > Primates)
Derived from the reference map by orthology, which does not show that the pathway is active here.

Further reactions
  (GalNAc)2 (GlcA)1 (S)2 <=> DWA-2. G12336 + H2O <=> DWA-2 + N-Acetylgalactosamine 4-sulfate (R07825, EC 3.2.1.35). Catalysed by hyaluronoglucosaminidase: 101036461, HYAL2, HYAL1, HYAL3, SPAM1, HYAL4.
  Molybdoenzyme molybdenum cofactor <=> Thio-molybdenum cofactor. Molybdoenzyme molybdenum cofactor + L-Cysteine + Reduced acceptor + H+ <=> Thio-molybdenum cofactor + L-Alanine + H2O + Acceptor (R11583, EC 2.8.1.9). Catalysed by molybdenum cofactor sulfurtransferase: MOCOS (101048496).
  Dopamine <=> 3,4-Dihydroxyphenylacetaldehyde. Dopamine + H2O + Oxygen <=> 3,4-Dihydroxyphenylacetaldehyde + Ammonia + Hydrogen peroxide (R04300, EC 1.4.3.21, 1.4.3.4). Catalysed by monoamine oxidase: MAOB, 101040195; primary-amine oxidase: 101047774.
  Dopamine <=> 3-Methoxytyramine. S-Adenosyl-L-methionine + Dopamine <=> S-Adenosyl-L-homocysteine + 3-Methoxytyramine (R04301, EC 2.1.1.6). Catalysed by catechol O-methyltransferase: COMT (101035559), 104650650.
  3-Methoxytyramine <=> 3-Methoxy-4-hydroxyphenylacetaldehyde. 3-Methoxytyramine + H2O + Oxygen <=> 3-Methoxy-4-hydroxyphenylacetaldehyde + Hydrogen peroxide + Ammonia (R04890, EC 1.4.3.4). Catalysed by monoamine oxidase: MAOB, 101040195.
  3-Methoxy-4-hydroxyphenylacetaldehyde <=> Homovanillate. 3-Methoxy-4-hydroxyphenylacetaldehyde + NAD+ + H2O <=> Homovanillate + NADH + H+ (R04888, EC 1.2.1.5). Catalysed by aldehyde dehydrogenase (NAD(P)+): ALDH3B2, ALDH3A1, ALDH3B1.
  Homovanillate <=> 3,4-Dihydroxyphenylacetate. S-Adenosyl-L-methionine + 3,4-Dihydroxyphenylacetate <=> S-Adenosyl-L-homocysteine + Homovanillate (R03304, EC 2.1.1.6). Catalysed by catechol O-methyltransferase: COMT, 104650650.
  3-Methoxy-4-hydroxyphenylacetaldehyde <=> Homovanillate. 3-Methoxy-4-hydroxyphenylacetaldehyde + NADP+ + H2O <=> Homovanillate + NADPH + H+ (R04889, EC 1.2.1.5). Catalysed by aldehyde dehydrogenase (NAD(P)+): ALDH3B2, ALDH3A1, ALDH3B1.
  gamma-L-Glutamyl-L-cysteine <=> 5-Oxoproline + L-Cysteine (R02743, EC 4.3.2.9). Catalysed by gamma-glutamylcyclotransferase: GGCT (101033297).
  5-Oxoproline <=> L-Glutamate. ATP + 5-Oxoproline + 2 H2O <=> ADP + Orthophosphate + L-Glutamate (R00251, EC 3.5.2.9). Catalysed by 5-oxoprolinase (ATP-hydrolysing): OPLAH (101043938).
  Propanoate <=> Propanoyl-CoA. ATP + Propanoate + CoA <=> AMP + Diphosphate + Propanoyl-CoA (R00925, EC 6.2.1.1, 6.2.1.17). Catalysed by acetyl-CoA synthetase: ACSS2, ACSS1; propionyl-CoA synthetase: ACSS3 (101037804).
  D-Tagatose 6-phosphate <=> D-Tagatose 1,6-bisphosphate. D-Tagatose 6-phosphate + ATP <=> D-Tagatose 1,6-bisphosphate + ADP (R03236, EC 2.7.1.11). Catalysed by 6-phosphofructokinase 1: PFKL, PFKM, PFKP.
  D-Tagatose 6-phosphate <=> D-Tagatose 1,6-bisphosphate. CTP + D-Tagatose 6-phosphate <=> CDP + D-Tagatose 1,6-bisphosphate (R03237, EC 2.7.1.11). Catalysed by 6-phosphofructokinase 1: PFKL, PFKM, PFKP.
  D-Tagatose 6-phosphate <=> D-Tagatose 1,6-bisphosphate. UTP + D-Tagatose 6-phosphate <=> UDP + D-Tagatose 1,6-bisphosphate (R03238, EC 2.7.1.11). Catalysed by 6-phosphofructokinase 1: PFKL, PFKM, PFKP.
  D-Tagatose 6-phosphate <=> D-Tagatose 1,6-bisphosphate. ITP + D-Tagatose 6-phosphate <=> IDP + D-Tagatose 1,6-bisphosphate (R03239, EC 2.7.1.11). Catalysed by 6-phosphofructokinase 1: PFKL, PFKM, PFKP.
  D-myo-Inositol 1,4,5-trisphosphate <=> 1D-myo-Inositol 1,4-bisphosphate. D-myo-Inositol 1,4,5-trisphosphate + H2O <=> 1D-myo-Inositol 1,4-bisphosphate + Orthophosphate (R03394, EC 3.1.3.56). Catalysed by inositol polyphosphate 5-phosphatase INPP5A: INPP5A; inositol polyphosphate 5-phosphatase INPP5J/K: INPP5J, INPP5K.
  1D-myo-Inositol 1,4-bisphosphate <=> myo-Inositol 4-phosphate. 1D-myo-Inositol 1,4-bisphosphate + H2O <=> myo-Inositol 4-phosphate + Orthophosphate (R03393, EC 3.1.3.57). Catalysed by inositol polyphosphate 1-phosphatase: INPP1.
  myo-Inositol 4-phosphate <=> myo-Inositol. myo-Inositol 4-phosphate + H2O <=> myo-Inositol + Orthophosphate (R01186, EC 3.1.3.25). Catalysed by myo-inositol-1(or 4)-monophosphatase: IMPA2.
  1D-myo-Inositol 1,3,4,5-tetrakisphosphate <=> 1D-myo-Inositol 1,3,4-trisphosphate. ATP + 1D-myo-Inositol 1,3,4-trisphosphate <=> ADP + 1D-myo-Inositol 1,3,4,5-tetrakisphosphate (R03428, EC 2.7.1.159). Catalysed by inositol-1,3,4-trisphosphate 5/6-kinase / inositol-tetrakisphosphate 1-kinase: ITPK1.
  D-myo-Inositol 1,4,5-trisphosphate <=> 1D-myo-Inositol 1,4,5,6-tetrakisphosphate. ATP + D-myo-Inositol 1,4,5-trisphosphate <=> ADP + 1D-myo-Inositol 1,4,5,6-tetrakisphosphate (R05800, EC 2.7.1.151). Catalysed by inositol-polyphosphate multikinase: IPMK.
  1D-myo-Inositol 1,4,5,6-tetrakisphosphate <=> 1D-myo-Inositol 1,3,4,5,6-pentakisphosphate. ATP + 1D-myo-Inositol 1,4,5,6-tetrakisphosphate <=> ADP + 1D-myo-Inositol 1,3,4,5,6-pentakisphosphate (R05801, EC 2.7.1.151). Catalysed by inositol-polyphosphate multikinase: IPMK.
  Putrescine <=> 4-Aminobutyraldehyde. Putrescine + Oxygen + H2O <=> 4-Aminobutyraldehyde + Ammonia + Hydrogen peroxide (R01151, EC 1.4.3.22). Catalysed by diamine oxidase: AOC1.
  4-Aminobutyraldehyde <=> 4-Aminobutanoate. 4-Aminobutyraldehyde + NADP+ + H2O <=> 4-Aminobutanoate + NADPH + H+ (R01986, EC 1.2.1.3). Catalysed by aldehyde dehydrogenase (NAD+): ALDH16A1, ALDH2, ALDH1B1, ALDH3A2; aldehyde dehydrogenase family 9 member A1: ALDH9A1; aldehyde dehydrogenase family 7 member A1: ALDH7A1.
  4-Aminobutyraldehyde <=> 4-Aminobutanoate. 4-Aminobutyraldehyde + NAD+ + H2O <=> 4-Aminobutanoate + NADH + H+ (R02549, EC 1.2.1.3). Catalysed by aldehyde dehydrogenase (NAD+): ALDH16A1, ALDH2, ALDH1B1, ALDH3A2; aldehyde dehydrogenase family 9 member A1: ALDH9A1; aldehyde dehydrogenase family 7 member A1: ALDH7A1.
  N-Methylputrescine <=> 1-Methylpyrrolinium. N-Methylputrescine + Oxygen + H+ <=> 1-Methylpyrrolinium + Hydrogen peroxide + Ammonia (R04027, EC 1.4.3.21). Catalysed by primary-amine oxidase: 101047774.
  Putrescine <=> N-Acetylputrescine. Acetyl-CoA + Putrescine <=> CoA + N-Acetylputrescine (R01154, EC 2.3.1.57). Catalysed by diamine N-acetyltransferase: SAT2 (101042062), SAT1 (101042647).
  Spermidine <=> Spermine. S-Adenosylmethioninamine + Spermidine <=> 5'-Methylthioadenosine + Spermine (R02869, EC 2.5.1.22). Catalysed by spermine synthase: SMS (101037456).
  5-Hydroxy-L-tryptophan <=> 5-Hydroxy-N-formylkynurenine. 5-Hydroxy-L-tryptophan + Oxygen <=> 5-Hydroxy-N-formylkynurenine (R02702, EC 1.13.11.52). Catalysed by indoleamine 2,3-dioxygenase: IDO1, IDO2.
  5-Hydroxy-N-formylkynurenine <=> 5-Hydroxykynurenine. 5-Hydroxy-N-formylkynurenine + H2O <=> 5-Hydroxykynurenine + Formate (R04911, EC 3.5.1.9). Catalysed by arylformamidase: AFMID.
  L-Noradrenaline <=> 3,4-Dihydroxymandelaldehyde. L-Noradrenaline + H2O + Oxygen <=> 3,4-Dihydroxymandelaldehyde + Ammonia + Hydrogen peroxide (R02532, EC 1.4.3.4). Catalysed by monoamine oxidase: MAOB, 101040195.
  3,4-Dihydroxymandelaldehyde <=> L-Adrenaline. L-Adrenaline + H2O + Oxygen <=> 3,4-Dihydroxymandelaldehyde + Methylamine + Hydrogen peroxide (R02919, EC 1.4.3.4). Catalysed by monoamine oxidase: MAOB, 101040195.
  L-Adrenaline <=> L-Metanephrine. S-Adenosyl-L-methionine + L-Adrenaline <=> S-Adenosyl-L-homocysteine + L-Metanephrine (R02920, EC 2.1.1.6). Catalysed by catechol O-methyltransferase: COMT, 104650650.
  L-Metanephrine <=> 3-Methoxy-4-hydroxyphenylglycolaldehyde. L-Metanephrine + H2O + Oxygen <=> 3-Methoxy-4-hydroxyphenylglycolaldehyde + Hydrogen peroxide + Methylamine (R04894, EC 1.4.3.4). Catalysed by monoamine oxidase: MAOB, 101040195.
  3-Methoxy-4-hydroxyphenylglycolaldehyde <=> 3-Methoxy-4-hydroxymandelate. 3-Methoxy-4-hydroxyphenylglycolaldehyde + NAD+ + H2O <=> 3-Methoxy-4-hydroxymandelate + NADH + H+ (R04891, EC 1.2.1.5). Catalysed by aldehyde dehydrogenase (NAD(P)+): ALDH3B2, ALDH3A1, ALDH3B1.
  3-Methoxy-4-hydroxyphenylglycolaldehyde <=> 3-Methoxy-4-hydroxymandelate. 3-Methoxy-4-hydroxyphenylglycolaldehyde + NADP+ + H2O <=> 3-Methoxy-4-hydroxymandelate + NADPH + H+ (R04892, EC 1.2.1.5). Catalysed by aldehyde dehydrogenase (NAD(P)+): ALDH3B2, ALDH3A1, ALDH3B1.
  3,4-Dihydroxymandelaldehyde <=> 3,4-Dihydroxyphenylethyleneglycol. 3,4-Dihydroxyphenylethyleneglycol + NAD+ <=> 3,4-Dihydroxymandelaldehyde + NADH + H+ (R04880, EC 1.1.1.1). Catalysed by S-(hydroxymethyl)glutathione dehydrogenase / alcohol dehydrogenase: ADH5; alcohol dehydrogenase 1/7: ADH7, 101040034, 101040360, 101040678, 101041004; alcohol dehydrogenase 4: ADH4.
  3,4-Dihydroxyphenylethyleneglycol <=> 3-Methoxy-4-hydroxyphenylethyleneglycol. S-Adenosyl-L-methionine + 3,4-Dihydroxyphenylethyleneglycol <=> S-Adenosyl-L-homocysteine + 3-Methoxy-4-hydroxyphenylethyleneglycol (R04881, EC 2.1.1.6). Catalysed by catechol O-methyltransferase: COMT, 104650650.
  3,4-Dihydroxymandelaldehyde <=> 3,4-Dihydroxymandelate. 3,4-Dihydroxymandelaldehyde + NAD+ + H2O <=> 3,4-Dihydroxymandelate + NADH + H+ (R04882, EC 1.2.1.5). Catalysed by aldehyde dehydrogenase (NAD(P)+): ALDH3B2, ALDH3A1, ALDH3B1.
  3,4-Dihydroxymandelate <=> 3-Methoxy-4-hydroxymandelate. S-Adenosyl-L-methionine + 3,4-Dihydroxymandelate <=> S-Adenosyl-L-homocysteine + 3-Methoxy-4-hydroxymandelate (R04887, EC 2.1.1.6). Catalysed by catechol O-methyltransferase: COMT, 104650650.
  3,4-Dihydroxymandelaldehyde <=> 3,4-Dihydroxymandelate. 3,4-Dihydroxymandelaldehyde + NADP+ + H2O <=> 3,4-Dihydroxymandelate + NADPH + H+ (R04883, EC 1.2.1.5). Catalysed by aldehyde dehydrogenase (NAD(P)+): ALDH3B2, ALDH3A1, ALDH3B1.
  L-Noradrenaline <=> L-Normetanephrine. S-Adenosyl-L-methionine + L-Noradrenaline <=> S-Adenosyl-L-homocysteine + L-Normetanephrine (R02534, EC 2.1.1.6). Catalysed by catechol O-methyltransferase: COMT, 104650650.
  L-Normetanephrine <=> 3-Methoxy-4-hydroxyphenylglycolaldehyde. L-Normetanephrine + H2O + Oxygen <=> 3-Methoxy-4-hydroxyphenylglycolaldehyde + Ammonia + Hydrogen peroxide (R04893, EC 1.4.3.4). Catalysed by monoamine oxidase: MAOB, 101040195.
  L-Glutamate 5-semialdehyde <=> L-Glutamate. L-Glutamate 5-semialdehyde + NAD+ + H2O <=> L-Glutamate + NADH + H+ (R00245, EC 1.2.1.88). Catalysed by 1-pyrroline-5-carboxylate dehydrogenase: ALDH4A1.
  3'-Phosphoadenylyl sulfate <=> Adenylyl sulfate. 3'-Phosphoadenylyl sulfate + H2O <=> Adenylyl sulfate + Orthophosphate (R00508, EC 3.1.3.7). Catalysed by 3'(2'), 5'-bisphosphate nucleotidase: BPNT1 (101042690); Golgi-resident PAP phosphatase: IMPAD1 (101040387).
  UDP-alpha-D-galactose <=> Lactose. UDP-alpha-D-galactose + D-Glucose <=> UDP + Lactose (R00503, EC 2.4.1.22). Catalysed by alpha-lactalbumin: LALBA (101038954); beta-1,4-galactosyltransferase 1: B4GALT1; beta-1,4-galactosyltransferase 2: B4GALT2.
  Lactose <=> alpha-D-Glucose + D-Galactose. Lactose + H2O <=> alpha-D-Glucose + D-Galactose (R01678, EC 3.2.1.108, 3.2.1.23). Catalysed by lactase-phlorizin hydrolase: LCT (101044226); beta-galactosidase: GLB1.
  Raffinose <=> Sucrose. Raffinose + H2O <=> D-Galactose + Sucrose (R01103, EC 3.2.1.22). Catalysed by alpha-galactosidase: GLA (101027815).
  Melibiose <=> D-Glucose. Melibiose + H2O <=> D-Galactose + D-Glucose (R01101, EC 3.2.1.22). Catalysed by alpha-galactosidase: GLA.
  D-Gal alpha 1->6D-Gal alpha 1->6D-Glucose <=> D-Galactose. D-Gal alpha 1->6D-Gal alpha 1->6D-Glucose + H2O <=> D-Galactose + Melibiose (R05549, EC 3.2.1.22). Catalysed by alpha-galactosidase: GLA.
  Raffinose <=> Stachyose. Stachyose + H2O <=> Raffinose + D-Galactose (R03634, EC 3.2.1.22). Catalysed by alpha-galactosidase: GLA.
  1-Alkyl-2-acylglycerol <=> 1-Alkyl-2-acylglycerophosphoethanolamine. CDP-ethanolamine + 1-Alkyl-2-acylglycerol <=> CMP + 1-Alkyl-2-acylglycerophosphoethanolamine (R06364, EC 2.7.8.1). Catalysed by ethanolaminephosphotransferase: EPT1; choline/ethanolamine phosphotransferase: CEPT1.
  sn-Glycerol 3-phosphate <=> Glycerone phosphate. sn-Glycerol 3-phosphate + NAD+ <=> Glycerone phosphate + NADH + H+ (R00842, EC 1.1.1.8). Catalysed by glycerol-3-phosphate dehydrogenase (NAD+): GPD1 (101030263).
  sn-Glycerol 3-phosphate <=> Glycerol. ATP + Glycerol <=> ADP + sn-Glycerol 3-phosphate (R00847, EC 2.7.1.30). Catalysed by glycerol kinase: GK2 (101030586), GK (101030588).
  sn-Glycerol 3-phosphate <=> Glycerone phosphate. sn-Glycerol 3-phosphate + FAD <=> Glycerone phosphate + FADH2 (R00848, EC 1.1.5.3). Catalysed by glycerol-3-phosphate dehydrogenase: GPD2 (101027702).
  Acylglycerone phosphate <=> O-Alkylglycerone phosphate. Acylglycerone phosphate + Long-chain alcohol <=> O-Alkylglycerone phosphate + Long-chain acid anion (R04311, EC 2.5.1.26). Catalysed by alkyldihydroxyacetonephosphate synthase: AGPS (101029189).
  1-Alkyl-2-acetyl-sn-glycerol <=> 2-Acetyl-1-alkyl-sn-glycero-3-phosphocholine. CDP-choline + 1-Alkyl-2-acetyl-sn-glycerol <=> CMP + 2-Acetyl-1-alkyl-sn-glycero-3-phosphocholine (R04321, EC 2.7.8.2). Catalysed by diacylglycerol cholinephosphotransferase: CHPT1; choline/ethanolamine phosphotransferase: CEPT1.
  2-Acetyl-1-alkyl-sn-glycero-3-phosphocholine <=> 1-Organyl-2-lyso-sn-glycero-3-phosphocholine. Acetyl-CoA + 1-Organyl-2-lyso-sn-glycero-3-phosphocholine <=> CoA + 2-Acetyl-1-alkyl-sn-glycero-3-phosphocholine (R03437, EC 2.3.1.67). Catalysed by lysophosphatidylcholine acyltransferase / lyso-PAF acetyltransferase: LPCAT1 (101032098), LPCAT2 (101042520); lysophospholipid acyltransferase: LPCAT4 (101038984).
  1-Organyl-2-lyso-sn-glycero-3-phosphocholine <=> 1-Radyl-2-acyl-sn-glycero-3-phosphocholine. Acyl-CoA + 1-Organyl-2-lyso-sn-glycero-3-phosphocholine <=> CoA + 1-Radyl-2-acyl-sn-glycero-3-phosphocholine (R03438, EC 2.3.1.23). Catalysed by lysophosphatidylcholine acyltransferase / lyso-PAF acetyltransferase: LPCAT1, LPCAT2.
  1-Organyl-2-lyso-sn-glycero-3-phosphocholine <=> 1-Radyl-2-acyl-sn-glycero-3-phosphocholine. 1-Radyl-2-acyl-sn-glycero-3-phosphocholine + H2O <=> 1-Organyl-2-lyso-sn-glycero-3-phosphocholine + Carboxylate (R07387, EC 3.1.1.4). Catalysed by secretory phospholipase A2: PLA2G5, PLA2G12B, PLA2G2A, PLA2G3, PLA2G10, PLA2G2F, PLA2G2D, PLA2G2E, PLA2G1B, PLA2G12A; phospholipase B1, membrane-associated: PLB1; cytosolic phospholipase A2: PLA2G4F, PLA2G4D, PLA2G4E, PLA2G4B, PLA2G4A; calcium-independent phospholipase A2: PLA2G6; HRAS-like suppressor 3: HRASLS2, 101045288.
  2-Acetyl-1-alkyl-sn-glycero-3-phosphocholine <=> 1-Organyl-2-lyso-sn-glycero-3-phosphocholine. 2-Acetyl-1-alkyl-sn-glycero-3-phosphocholine + H2O <=> 1-Organyl-2-lyso-sn-glycero-3-phosphocholine + Acetate (R04452, EC 3.1.1.47). Catalysed by platelet-activating factor acetylhydrolase: PLA2G7 (101050167), PAFAH2 (101053451); platelet-activating factor acetylhydrolase IB subunit alpha: PAFAH1B1 (101042396); platelet-activating factor acetylhydrolase IB subunit beta/gamma: PAFAH1B3 (101027840), PAFAH1B2 (101037337).
  1,2-Diacyl-sn-glycerol <=> Phosphatidate. ATP + 1,2-Diacyl-sn-glycerol <=> ADP + Phosphatidate (R02240, EC 2.7.1.107). Catalysed by diacylglycerol kinase (ATP): DGKK (101038911), DGKE (101044628), DGKZ (101045285), DGKB (101045829), DGKI (101047055), DGKQ (101047917), DGKH (101052377), DGKA (101053273), DGKD (101053362), DGKG (101053945).
  N-Acetyl-D-glucosamine 6-phosphate <=> D-Glucosamine 6-phosphate. N-Acetyl-D-glucosamine 6-phosphate + H2O <=> D-Glucosamine 6-phosphate + Acetate (R02059, EC 3.5.1.25). Catalysed by N-acetylglucosamine-6-phosphate deacetylase: AMDHD2 (101052784).
  cis-4-Hydroxy-D-proline <=> 1-Pyrroline-4-hydroxy-2-carboxylate. cis-4-Hydroxy-D-proline + Oxygen <=> 1-Pyrroline-4-hydroxy-2-carboxylate + Hydrogen peroxide (R04221, EC 1.4.3.3). Catalysed by D-amino-acid oxidase: DAO.
  3-(Methylthio)propanoate <=> 1,2-Dihydroxy-5-(methylthio)pent-1-en-3-one. 1,2-Dihydroxy-5-(methylthio)pent-1-en-3-one + Oxygen <=> 3-(Methylthio)propanoate + Formate + CO (R07363, EC 1.13.11.53). Catalysed by 1,2-dihydroxy-3-keto-5-methylthiopentene dioxygenase: ADI1.
  Ethylene oxide <=> Ethylene glycol. Ethylene oxide + H2O <=> Ethylene glycol (R05842, EC 3.3.2.10). Catalysed by soluble epoxide hydrolase / lipid-phosphate phosphatase: EPHX2 (101033420).
  Phytic acid <=> 1-Diphosinositol pentakisphosphate. ATP + Phytic acid <=> ADP + 1-Diphosinositol pentakisphosphate (R05799, EC 2.7.4.24). Catalysed by inositol-hexakisphosphate/diphosphoinositol-pentakisphosphate 1-kinase: PPIP5K2 (101032990), PPIP5K1 (101053535).
  1-Diphosinositol pentakisphosphate <=> 1D-myo-Inositol 1,5-bis(diphosphate) 2,3,4,6-tetrakisphosphate. ATP + 1-Diphosinositol pentakisphosphate <=> ADP + 1D-myo-Inositol 1,5-bis(diphosphate) 2,3,4,6-tetrakisphosphate (R10548, EC 2.7.4.21). Catalysed by inositol-hexakisphosphate 5-kinase: IP6K2 (101045970), IP6K1 (101047823), IP6K3 (101049847).
  Phytic acid <=> 5-PP-InsP5. ATP + Phytic acid <=> ADP + 5-PP-InsP5 (R09087, EC 2.7.4.21). Catalysed by inositol-hexakisphosphate 5-kinase: IP6K2, IP6K1, IP6K3.
  5-PP-InsP5 <=> 1D-myo-Inositol 1,5-bis(diphosphate) 2,3,4,6-tetrakisphosphate. ATP + 5-PP-InsP5 <=> ADP + 1D-myo-Inositol 1,5-bis(diphosphate) 2,3,4,6-tetrakisphosphate (R08964, EC 2.7.4.24). Catalysed by inositol-hexakisphosphate/diphosphoinositol-pentakisphosphate 1-kinase: PPIP5K2, PPIP5K1.
  Calcidiol <=> Secalciferol. Calcidiol + 2 Reduced adrenal ferredoxin + 2 H+ + Oxygen <=> Secalciferol + 2 Oxidized adrenal ferredoxin + H2O (R09516, EC 1.14.15.16). Catalysed by vitamin D3 24-hydroxylase: 101054511.
  Calcitriol <=> Calcitetrol. Calcitriol + 2 Reduced adrenal ferredoxin + 2 H+ + Oxygen <=> Calcitetrol + 2 Oxidized adrenal ferredoxin + H2O (R09515, EC 1.14.15.16). Catalysed by vitamin D3 24-hydroxylase: 101054511.
  1-Acylglycerol <=> 1-Acyl-sn-glycerol 3-phosphate. ATP + 1-Acylglycerol <=> ADP + 1-Acyl-sn-glycerol 3-phosphate (R02757, EC 2.7.1.94). Catalysed by acylglycerol kinase: AGK (101027446).
  1-Acylglycerol <=> 1,2-Diacyl-sn-glycerol. Acyl-CoA + 1-Acylglycerol <=> CoA + 1,2-Diacyl-sn-glycerol (R03755, EC 2.3.1.22). Catalysed by 2-acylglycerol O-acyltransferase 3: MOGAT3; 2-acylglycerol O-acyltransferase 2: MOGAT2 (101049123); 2-acylglycerol O-acyltransferase 1: MOGAT1 (101041944).
  1-Acylglycerol <=> 1,2-Diacyl-sn-glycerol. 2,3-Dehydroacyl-CoA + 1-Acylglycerol <=> CoA + 1,2-Diacyl-sn-glycerol (R03756, EC 2.3.1.22). Catalysed by 2-acylglycerol O-acyltransferase 3: MOGAT3; 2-acylglycerol O-acyltransferase 2: MOGAT2; 2-acylglycerol O-acyltransferase 1: MOGAT1.
  Lactosylceramide <=> Globotriaosylceramide. H2O + Globotriaosylceramide <=> D-Galactose + Lactosylceramide (R05961, EC 3.2.1.22). Catalysed by alpha-galactosidase: GLA.
  Globotriaosylceramide <=> Globoside. H2O + Globoside <=> N-Acetyl-D-galactosamine + Globotriaosylceramide (R05963, EC 3.2.1.52). Catalysed by hexosaminidase: HEXB, HEXA.
  Globoside <=> Galactosylgloboside. UDP-D-galactose + Globoside <=> UDP + Galactosylgloboside (R05964, EC 2.4.1.-). Catalysed by beta-1,3-galactosyltransferase 5: B3GALT5.
  Galactosylgloboside <=> Monosialylgalactosylgloboside. CMP-N-acetylneuraminate + Galactosylgloboside <=> CMP + Monosialylgalactosylgloboside (R05967, EC 2.4.3.2). Catalysed by beta-galactoside alpha-2,3-sialyltransferase (sialyltransferase 4A): ST3GAL1; beta-galactoside alpha-2,3-sialyltransferase (sialyltransferase 4B): ST3GAL2.
  Monosialylgalactosylgloboside <=> V3(NeuAc)2-Gb5Cer. Monosialylgalactosylgloboside + CMP-N-acetylneuraminate <=> V3(NeuAc)2-Gb5Cer + CMP (R13175, EC 2.4.3.8). Catalysed by alpha-N-acetylneuraminate alpha-2,8-sialyltransferase (sialyltransferase 8A): ST8SIA1.
  Globoside <=> IV4-alpha-Gal-Gb4Cer. UDP-D-galactose + Globoside <=> UDP + IV4-alpha-Gal-Gb4Cer (R11376, EC 2.4.1.228). Catalysed by lactosylceramide 4-alpha-galactosyltransferase: A4GALT.
  IV4-alpha-Gal-Gb4Cer <=> NORint. UDP-N-acetyl-D-galactosamine + IV4-alpha-Gal-Gb4Cer <=> UDP + NORint (R11379, EC 2.4.1.79). Catalysed by galactosylgalactosylglucosylceramide beta-D-acetylgalactosaminyltransferase: B3GALNT1.
  NORint <=> NOR2 antigen. UDP-D-galactose + NORint <=> UDP + NOR2 antigen (R11377, EC 2.4.1.228). Catalysed by lactosylceramide 4-alpha-galactosyltransferase: A4GALT.
  Lactosylceramide <=> iGb3-Cer. UDP-D-galactose + Lactosylceramide <=> UDP + iGb3-Cer (R11320, EC 2.4.1.87). Catalysed by alpha-1,3-galactosyltransferase 2: A3GALT2 (101033629).
  GM3 <=> GM2. UDP-N-acetyl-D-galactosamine + GM3 <=> UDP + GM2 (R05939, EC 2.4.1.92). Catalysed by (N-Acetylneuraminyl)-galactosylglucosylceramide N-acetylgalactosaminyltransferase: B4GALNT1 (101035356).
  GM2 <=> GM1. UDP-D-galactose + GM2 <=> UDP + GM1 (R05941, EC 2.4.1.62). Catalysed by ganglioside galactosyltransferase: B3GALT4 (101045208).
  GM1 <=> GD1a. CMP-N-acetylneuraminate + GM1 <=> CMP + GD1a (R05942, EC 2.4.3.2). Catalysed by beta-galactoside alpha-2,3-sialyltransferase (sialyltransferase 4A): ST3GAL1; beta-galactoside alpha-2,3-sialyltransferase (sialyltransferase 4B): ST3GAL2.
  GD1a <=> GT1a. CMP-N-acetylneuraminate + GD1a <=> CMP + GT1a (R05943, EC 2.4.3.-). Catalysed by alpha-N-acetyl-neuraminate alpha-2,8-sialyltransferase (sialyltransferase 8E): ST8SIA5.
  GM2 <=> GM1. GM1 + H2O <=> GM2 + D-Galactose (R06010, EC 3.2.1.23). Catalysed by beta-galactosidase: GLB1.
  GM3 <=> GM2. GM2 + H2O <=> GM3 + N-Acetyl-D-galactosamine (R06004, EC 3.2.1.52). Catalysed by hexosaminidase: HEXB, HEXA.
  GD3 <=> GD2. UDP-N-acetyl-D-galactosamine + GD3 <=> UDP + GD2 (R05946, EC 2.4.1.92). Catalysed by (N-Acetylneuraminyl)-galactosylglucosylceramide N-acetylgalactosaminyltransferase: B4GALNT1.
  GD2 <=> GD1b. UDP-D-galactose + GD2 <=> UDP + GD1b (R05948, EC 2.4.1.62). Catalysed by ganglioside galactosyltransferase: B3GALT4.
  GD1b <=> GT1b. CMP-N-acetylneuraminate + GD1b <=> CMP + GT1b (R05949, EC 2.4.3.2). Catalysed by beta-galactoside alpha-2,3-sialyltransferase (sialyltransferase 4A): ST3GAL1; beta-galactoside alpha-2,3-sialyltransferase (sialyltransferase 4B): ST3GAL2.
  GT1b <=> GQ1b. CMP-N-acetylneuraminate + GT1b <=> CMP + GQ1b (R05950, EC 2.4.99.-). Catalysed by alpha-N-acetyl-neuraminate alpha-2,8-sialyltransferase (sialyltransferase 8E): ST8SIA5.
  GT3 <=> GT2. UDP-N-acetyl-D-galactosamine + GT3 <=> UDP + GT2 (R05952, EC 2.4.1.92). Catalysed by (N-Acetylneuraminyl)-galactosylglucosylceramide N-acetylgalactosaminyltransferase: B4GALNT1.
  GT2 <=> GT1c. UDP-D-galactose + GT2 <=> UDP + GT1c (R05953, EC 2.4.1.62). Catalysed by ganglioside galactosyltransferase: B3GALT4.
  Choline phosphate <=> Choline. Choline phosphate + H2O <=> Choline + Orthophosphate (R06871, EC 3.1.3.75). Catalysed by phosphoethanolamine/phosphocholine phosphatase: PHOSPHO1 (101044528).
  Phosphatidylethanolamine <=> Phosphatidate. Phosphatidylethanolamine + H2O <=> Ethanolamine + Phosphatidate (R02051, EC 3.1.4.4). Catalysed by phospholipase D1/2: PLD1, PLD2; phospholipase D3/4: PLD4, PLD3.
  Phosphatidylethanolamine <=> Phosphatidylserine. Phosphatidylethanolamine + L-Serine <=> Phosphatidylserine + Ethanolamine (R07376, EC 2.7.8.29). Catalysed by phosphatidylserine synthase 2: PTDSS2 (101035880).
  CDP-diacylglycerol <=> Phosphatidylglycerophosphate. CDP-diacylglycerol + sn-Glycerol 3-phosphate <=> CMP + Phosphatidylglycerophosphate (R01801, EC 2.7.8.5). Catalysed by CDP-diacylglycerol---glycerol-3-phosphate 3-phosphatidyltransferase: PGS1 (101030128).
  CDP-diacylglycerol + Phosphatidylglycerol <=> Cardiolipin. Phosphatidylglycerol + CDP-diacylglycerol <=> Cardiolipin + CMP (R02030, EC 2.7.8.41). Catalysed by cardiolipin synthase (CMP-forming): CRLS1 (101037506).
  D-Glucose 6-phosphate <=> D-Glucose. ATP + D-Glucose <=> ADP + D-Glucose 6-phosphate (R00299, EC 2.7.1.1, 2.7.1.2). Catalysed by hexokinase: HK3, HK1, HK2, HKDC1; glucokinase: GCK.
  D-Glucose 6-phosphate <=> D-Glucose. D-Glucose 6-phosphate + H2O <=> D-Glucose + Orthophosphate (R00303, EC 3.1.3.9). Catalysed by glucose-6-phosphatase: G6PC2, G6PC, G6PC3.
  D-Glucose 6-phosphate <=> D-Fructose 6-phosphate (R00771, EC 5.3.1.9). Catalysed by glucose-6-phosphate isomerase: GPI.
  D-Glucose 6-phosphate <=> 1D-myo-Inositol 3-phosphate (R07324, EC 5.5.1.4). Catalysed by myo-inositol-1-phosphate synthase: ISYNA1 (101038311).
  D-Ornithine <=> 5-Amino-2-oxopentanoic acid. D-Ornithine + H2O + Oxygen <=> 5-Amino-2-oxopentanoic acid + Ammonia + Hydrogen peroxide (R02457, EC 1.4.3.3). Catalysed by D-amino-acid oxidase: DAO.
  Lactosylceramide <=> Glucosylceramide. Lactosylceramide + H2O <=> Glucosylceramide + D-Galactose (R03355, EC 3.2.1.23). Catalysed by beta-galactosidase: GLB1.
  Lactosylceramide <=> GA2. UDP-N-acetyl-D-galactosamine + Lactosylceramide <=> UDP + GA2 (R05938, EC 2.4.1.92). Catalysed by (N-Acetylneuraminyl)-galactosylglucosylceramide N-acetylgalactosaminyltransferase: B4GALNT1.
  GA2 <=> Asialo-GM1. UDP-D-galactose + GA2 <=> UDP + Asialo-GM1 (R05956, EC 2.4.1.62). Catalysed by ganglioside galactosyltransferase: B3GALT4.
  Asialo-GM1 <=> GM1b. CMP-N-acetylneuraminate + Asialo-GM1 <=> CMP + GM1b (R05957, EC 2.4.3.2). Catalysed by beta-galactoside alpha-2,3-sialyltransferase (sialyltransferase 4A): ST3GAL1; beta-galactoside alpha-2,3-sialyltransferase (sialyltransferase 4B): ST3GAL2.
  GM1b <=> GD1c. CMP-N-acetylneuraminate + GM1b <=> CMP + GD1c (R05958). Catalysed by alpha-N-acetyl-neuraminate alpha-2,8-sialyltransferase (sialyltransferase 8E): ST8SIA5.
  Lactosylceramide <=> Lactosylceramide sulfate. 3'-Phosphoadenylyl sulfate + Lactosylceramide <=> Adenosine 3',5'-bisphosphate + Lactosylceramide sulfate (R12960, EC 2.8.2.11). Catalysed by galactosylceramide sulfotransferase: GAL3ST1.
  Lactosylceramide sulfate <=> Gangliotriaosylceramide-II3 sulfate. UDP-N-acetyl-D-galactosamine + Lactosylceramide sulfate <=> UDP + Gangliotriaosylceramide-II3 sulfate (R12962, EC 2.4.1.92). Catalysed by (N-Acetylneuraminyl)-galactosylglucosylceramide N-acetylgalactosaminyltransferase: B4GALNT1.
  Lactosylceramide sulfate <=> Gangliotriaosylceramide-II3 sulfate. Gangliotriaosylceramide-II3 sulfate + H2O <=> Lactosylceramide sulfate + N-Acetyl-D-galactosamine (R12963, EC 3.2.1.52). Catalysed by hexosaminidase: HEXB, HEXA.
  Lactosylceramide <=> Lactosylceramide sulfate. Lactosylceramide sulfate + H2O <=> Lactosylceramide + Sulfate (R12961, EC 3.1.6.8). Catalysed by arylsulfatase A: ARSA.
  Glutathione <=> Cys-Gly. Glutathione + H2O <=> Cys-Gly + L-Glutamate (R00494, EC 3.4.19.13). Catalysed by gamma-glutamyltranspeptidase / glutathione hydrolase: GGT6 (101032425), GGT7 (101047164); gamma-glutamyltranspeptidase / glutathione hydrolase / leukotriene-C4 hydrolase: GGT5 (101040412), GGT1 (101040942).
  Cys-Gly <=> Glycine + L-Cysteine. Cys-Gly + H2O <=> L-Cysteine + Glycine (R00899, EC 3.4.11.1, 3.4.11.2). Catalysed by aminopeptidase N: ANPEP (101037850); cytosol aminopeptidase: LAP3 (101039055).
  Glutathione <=> (5-L-Glutamyl)-L-amino acid. Glutathione + L-Amino acid <=> Cys-Gly + (5-L-Glutamyl)-L-amino acid (R01262, EC 2.3.2.2). Catalysed by gamma-glutamyltranspeptidase / glutathione hydrolase: GGT6, GGT7; gamma-glutamyltranspeptidase / glutathione hydrolase / leukotriene-C4 hydrolase: GGT5, GGT1.
  (5-L-Glutamyl)-L-amino acid <=> 5-Oxoproline. (5-L-Glutamyl)-L-amino acid <=> 5-Oxoproline + L-Amino acid (R03749, EC 4.3.2.9). Catalysed by gamma-glutamylcyclotransferase: GGCT.
  Glutathione <=> R-S-Glutathione. RX + Glutathione <=> Halide + R-S-Glutathione (R03522, EC 2.5.1.18). Catalysed by glutathione S-transferase: 101030375, GSTM3 (101033808), 101034128, 101034438, 101038805, 101039061, 101039426, GSTO1 (101040943), GSTO2 (101041476), MGST3 (101042271), MGST2 (101046934), MGST1 (101047714), GSTA4 (101048510), 101048833, 101049145, 104651131; prostaglandin-H2 D-isomerase / glutathione transferase: HPGDS (101048967); glutathione S-transferase kappa 1: GSTK1 (101041233); glutathione S-transferase P: GSTP1 (101029537); glutathione transferase: LANCL1 (101051261).
  R-S-Glutathione <=> R-S-Cysteinylglycine. R-S-Glutathione + H2O <=> R-S-Cysteinylglycine + L-Glutamate (R03916, EC 2.3.2.2). Catalysed by gamma-glutamyltranspeptidase / glutathione hydrolase: GGT6, GGT7; gamma-glutamyltranspeptidase / glutathione hydrolase / leukotriene-C4 hydrolase: GGT5, GGT1.
  R-S-Cysteinylglycine <=> S-Substituted L-cysteine. R-S-Cysteinylglycine + H2O <=> S-Substituted L-cysteine + Glycine (R04951, EC 3.4.11.1, 3.4.11.2). Catalysed by aminopeptidase N: ANPEP; cytosol aminopeptidase: LAP3.
  S-Substituted L-cysteine <=> S-Substituted N-acetyl-L-cysteine. Acetyl-CoA + S-Substituted L-cysteine <=> CoA + S-Substituted N-acetyl-L-cysteine (R04950, EC 2.3.1.80). Catalysed by N-acetyltransferase 8: NAT8 (101032039).
  Glutathione disulfide <=> Glutathione. 2 Glutathione + NADP+ <=> Glutathione disulfide + NADPH + H+ (R00115, EC 1.8.1.7). Catalysed by glutathione reductase (NADPH): GSR (101046251).
  Glutathione <=> 5-Oxoproline + Cys-Gly. Glutathione <=> Cys-Gly + 5-Oxoproline (R11861, EC 4.3.2.7). Catalysed by glutathione-specific gamma-glutamylcyclotransferase: CHAC2 (101031936), CHAC1 (101044101).
